SRR9220047.asm1 (Gibbons-Lab/2021_microbiome_course_data): Transport, ABC system
Organism: an organism or community that the file does not name
6 reactions and 9 genes.
The model file names no subsystems; reactions are grouped by the subsystem or pathway that their identifiers have in BiGG, VMH, KEGG or MetaCyc, so a group may be only a fragment of its pathway.

1. GABA transport via ABC system  periplasm
   4-Aminobutanoate [periplasm] + ATP [cytosol] + H2O [cytosol] → 4-Aminobutanoate [cytosol] + ADP [cytosol] + H+ [cytosol] + Phosphate [cytosol]
   Genes: k141_7_2

2. D amino valeric acid transport via ABC system  periplasm
   5-Aminopentanoate [periplasm] + ATP [cytosol] + H2O [cytosol] → 5-Aminopentanoate [cytosol] + ADP [cytosol] + H+ [cytosol] + Phosphate [cytosol]
   Genes: k141_80_4 and k141_80_5 and k141_80_6 and k141_80_7

3. L Alaninylglutamate  LalaLglu  transport via ABC system  periplasm
   L-alanine-L-glutamate [periplasm] + ATP [cytosol] + H2O [cytosol] → L-alanine-L-glutamate [cytosol] + ADP [cytosol] + H+ [cytosol] + Phosphate [cytosol]
   Genes: k141_198_34 and k141_198_35 and k141_198_36

4. Phenylacetaldehyde transport via ABC system  periplasm
   ATP [cytosol] + H2O [cytosol] + Phenylacetaldehyde [periplasm] → ADP [cytosol] + H+ [cytosol] + Phenylacetaldehyde [cytosol] + Phosphate [cytosol]
   Genes: k141_128_28

5. Phenyl ethylamine transport via ABC system  periplasm
   ATP [cytosol] + H2O [cytosol] + Phenethylamine [periplasm] → ADP [cytosol] + H+ [cytosol] + Phenethylamine [cytosol] + Phosphate [cytosol]
   Genes: k141_128_28

6. Urea transport via ABC system (periplasm)
   ATP [cytosol] + H2O [cytosol] + Urea [periplasm] → ADP [cytosol] + H+ [cytosol] + Phosphate [cytosol] + Urea [cytosol]
   Genes: k141_80_4 and k141_80_6 and k141_80_7